Transport, Mitochondrial in an organism or community that the file does not name
Subsystem of Empty model structure (qLSLab/integrate), a genome-scale metabolic model of an organism or community that the file does not name. It holds 35 reactions and 19 genes.
The model file names no subsystems; reactions are grouped by the subsystem or pathway that their identifiers have in BiGG, VMH, KEGG or MetaCyc, so a group may be only a fragment of its pathway.

- ADPc [cytosol] + ATPm [mitochondrium] → ADPm [mitochondrium] + ATPc [cytosol]. ANT (EC 2.7.4.6), encoded by G_ENSG00000005022 [HGNC:10991] or G_ENSG00000151729 [HGNC:10990] or G_ENSG00000169100 [HGNC:10992].
- CO2c [cytosol] ⇌ CO2m [mitochondrium]. TransportCO2, no gene assigned.
- O2c [cytosol] → O2m [mitochondrium]. TransportO2, no gene assigned.
- GDPc [cytosol] + GTPm [mitochondrium] ⇌ GDPm [mitochondrium] + GTPc [cytosol]. GNT, encoded by G_ENSG00000169100 [HGNC:10992].
- H2Oc [cytosol] ⇌ H2Om [mitochondrium]. AQP8, encoded by G_ENSG00000103375 [HGNC:642].
- NH3c [cytosol] ⇌ NH3m [mitochondrium]. TransportNH3, no gene assigned.
- Lglu5semialdehydem [mitochondrium] ⇌ Lglu5semialdehydec [cytosol]. TransportGLU5SA, no gene assigned.
- HMGCoAm [mitochondrium] → HMGCoAc [cytosol]. TransportHMGCoA, no gene assigned.
- isoleucinec [cytosol] → isoleucinem [mitochondrium]. TransportIle, no gene assigned. Closed in the default model.
- leucinec [cytosol] → leucinem [mitochondrium]. TransportLeu, no gene assigned.
- valinec [cytosol] → valinem [mitochondrium]. TransportVal, no gene assigned.
- serinec [cytosol] → serinem [mitochondrium]. TransportSer, no gene assigned.
- glycinem [mitochondrium] → glycinec [cytosol]. TransportGly, no gene assigned.
- 5_10methyleneTHFm [mitochondrium] → 5_10methyleneTHFc [cytosol]. mlthf Transport, no gene assigned.
- folatec [cytosol] → folatem [mitochondrium]. Transport_folate, encoded by G_ENSG00000164933 [HGNC:29683].
- formatec [cytosol] → formatem [mitochondrium]. TransportFormate, no gene assigned.
- carnitinem [mitochondrium] + palmitoyl_carnitinec [cytosol] → carnitinec [cytosol] + palmitoyl_carnitinem [mitochondrium]. translocase, encoded by G_ENSG00000178537 [HGNC:1421].
- 3sulfinoalaninec [cytosol] + aspartatem [mitochondrium] → 3sulfinoalaninem [mitochondrium] + aspartatec [cytosol]. Transport3SALA, encoded by G_ENSG00000004864 [HGNC:10983] or G_ENSG00000115840 [HGNC:10982].
- propCoAc [cytosol] → propCoAm [mitochondrium]. TransportPropCoA, no gene assigned.
- glycerol3Pc [cytosol] → glycerol3Pm [mitochondrium]. Transport_glycerol3P, no gene assigned.
- DHAPm [mitochondrium] → DHAPc [cytosol]. Transport_DHAP, no gene assigned.
- AKGc [cytosol] + malatem [mitochondrium] ⇌ AKGm [mitochondrium] + malatec [cytosol]. SLC25A11, encoded by G_ENSG00000108528 [HGNC:10981] or G_ENSG00000183048 [HGNC:10980].
- citratem [mitochondrium] + Hm [mitochondrium] + malatec [cytosol] → citratec [cytosol] + Hc [cytosol] + malatem [mitochondrium]. SLC25A1, encoded by G_ENSG00000100075 [HGNC:10979].
- Hc [cytosol] + pyruvatec [cytosol] ⇌ Hm [mitochondrium] + pyruvatem [mitochondrium]. MPC, encoded by G_ENSG00000060762 [HGNC:21606] or G_ENSG00000143158 [HGNC:24515] or G_ENSG00000155380 [HGNC:10922].
- Hm [mitochondrium] + lysinec [cytosol] → Hc [cytosol] + lysinem [mitochondrium]. TransportLys, encoded by G_ENSG00000102743 [HGNC:10985] or G_ENSG00000120329 [HGNC:22921].
- Hc [cytosol] + Pic [cytosol] → Hm [mitochondrium] + Pim [mitochondrium]. SLC25A2, encoded by G_ENSG00000075415 [HGNC:10989].
- GSHc [cytosol] + Pim [mitochondrium] → GSHm [mitochondrium] + Pic [cytosol]. TrasportGSH, encoded by G_ENSG00000183048 [HGNC:10980].
- fumaratec [cytosol] + Pim [mitochondrium] ⇌ fumaratem [mitochondrium] + Pic [cytosol]. SLC25A10, encoded by G_ENSG00000183048 [HGNC:10980].
- fumaratem [mitochondrium] + succinatec [cytosol] → fumaratec [cytosol] + succinatem [mitochondrium]. FumSucAntiporter, encoded by G_ENSG00000183048 [HGNC:10980].
- glutamatec [cytosol] + Hc [cytosol] → glutamatem [mitochondrium] + Hm [mitochondrium]. GluCarrier, encoded by G_ENSG00000177542 [HGNC:19954] or G_ENSG00000182902 [HGNC:10988].
- aspartatem [mitochondrium] + glutamatec [cytosol] + Hc [cytosol] → aspartatec [cytosol] + glutamatem [mitochondrium] + Hm [mitochondrium]. GLAST, encoded by G_ENSG00000004864 [HGNC:10983] or G_ENSG00000115840 [HGNC:10982].
- citrullinem [mitochondrium] + Hc [cytosol] + ornithinec [cytosol] → citrullinec [cytosol] + Hm [mitochondrium] + ornithinem [mitochondrium]. ORNT, encoded by G_ENSG00000102743 [HGNC:10985] or G_ENSG00000120329 [HGNC:22921].
- 3mopc [cytosol] + Hc [cytosol] → 3mopm [mitochondrium] + Hm [mitochondrium]. Transport3mop, no gene assigned. Closed in the default model.
- 4mopc [cytosol] + Hc [cytosol] → 4mopm [mitochondrium] + Hm [mitochondrium]. Transport4mop, no gene assigned.
- 3mobc [cytosol] + Hc [cytosol] → 3mobm [mitochondrium] + Hm [mitochondrium]. Transport3mob, no gene assigned.